857099.9 (emmamglass/PATHGENN): Limonene and pinene degradation
Organism: Streptococcus mutans OMZ175
4 reactions and 2 genes.
The model file names no subsystems; reactions are grouped by the subsystem or pathway that their identifiers have in BiGG, VMH, KEGG or MetaCyc, so a group may be only a fragment of its pathway.
Identifiers like lmoi:VV02_08280 are KEGG genes, often of other species, which seem to stand in for this genome's matching genes.

- (4S,7R)-4-Isopropenyl-7-methyl-2-oxo-oxepanone + H2O => (3S)-6-Hydroxy-3-isopropenyl-heptanoate + H+ in the cytosol. 4-isopropenyl-7-methyloxepan-2-one lactonohydrolase (EC 3.1.1.83), encoded by lmoi:VV02_08280 or lmoi:VV02_16325.
- (3S,6S)-6-Isopropenyl-3-methyl-2-oxo-oxepanone => (5S)-6-Hydroxy-5-isopropenyl-2-methylhexanoate in the cytosol. Monoterpene Epsilon-Lactone Hydrolase (EC 3.1.1.83), encoded by lmoi:VV02_08280 or lmoi:VV02_16325.
- (4R,7R)-4-Isopropenyl-7-methyl-2-oxo-oxepanone => (3R)-6-Hydroxy-3-isopropenyl-heptanoate in the cytosol. Monoterpene Epsilon-Lactone Hydrolase (EC 3.1.1.83), encoded by lmoi:VV02_08280 or lmoi:VV02_16325.
- (3S,6R)-6-Isopropenyl-3-methyl-2-oxo-oxepanone => (5R)-6-Hydroxy-5-isopropenyl-2-methylhexanoate in the cytosol. Isopropenylmethyloxepan-2-One Lactonohydrolase (EC 3.1.1.83), encoded by lmoi:VV02_08280 or lmoi:VV02_16325.

Genes: lmoi:VV02_08280, lmoi:VV02_16325